Amino Acid Metabolism in an organism or community that the file does not name
Subsystem of SRR9206030.asm1 (Gibbons-Lab/2021_microbiome_course_data), a genome-scale metabolic model of an organism or community that the file does not name. It holds 53 reactions and 24 genes.
The model file names no subsystems; reactions are grouped by the subsystem or pathway that their identifiers have in BiGG, VMH, KEGG or MetaCyc, so a group may be only a fragment of its pathway.

reaction | equation | compartment | EC | gene rule | PMID
2ACLMM: 2-Acetolactate methylmutase | (S)-2-Acetolactate → 2-Oxo-3-hydroxyisovalerate | cytosol | - | k141_26_107 | -
KARA4: (R)-2,3-Dihydroxy-3-methylbutanoate:NADP+ oxidoreductase | (R)-2,3-Dihydroxy-3-methylbutanoate + NADP+ ⇌ 2-Oxo-3-hydroxyisovalerate + H+ + NADPH | cytosol | - | k141_26_107 | -
2MBALDH: 2 methylbutanal dehydrogenase acid forming | 2 methylbutyraldehyde + H2O + NAD+ ⇌ 2 methyl butanoic acid + 2 H+ + NADH | cytosol | - | - | -
ACLS_b: Acetolactate synthase | (S)-2-Acetolactate + Thiamine diphosphate ⇌ Hydroxy ethyl Thiamin diphosphate + Pyruvate | cytosol | 2.2.1.6 | k141_26_104 | -
ACSERHS: O3-Acetyl-L-serine acetate-lyase (adding hydrogen sulfide) | O-Acetyl-L-serine + Reduced thioredoxin + Thiosulfate → Acetate + L-Cysteine + Sulfite + Oxidized thioredoxin + H+ | cytosol | - | k141_81_227 | -
ASPTA4: Aspartate transaminase | 2-Oxoglutarate + L-Cysteine → L-Glutamate + Mercaptopyruvate | cytosol | - | k141_59_25 | -
AMPEP5: Aminopeptidase | Ala L glu L + H2O ⇌ L-Alanine + L-Glutamate | cytosol | - | k141_26_171 | -
ALAD_L: L-alanine dehydrogenase | L-Alanine + H2O + NAD+ → H+ + NADH + Ammonium + Pyruvate | cytosol | 1.4.1.1 | k141_86_186 | -
AMPEP12: Aminopeptidase | Ala-Gln + H2O ⇌ L-Alanine + L-Glutamine | cytosol | - | k141_26_171 | -
AMPEP13: Aminopeptidase | Ala L asp L + H2O ⇌ L-Alanine + L-Aspartate | cytosol | - | k141_26_171 | -
AMPEP14: Aminopeptidase | H2O + H+ + Met L ala L C8H16N2O3S ⇌ L-Alanine + L-Methionine | cytosol | - | k141_26_171 | -
AMPEP2: Aminopeptidase | Ala-L-Thr-L + H2O ⇌ L-Alanine + L-Threonine | cytosol | - | k141_26_171 | -
AMPEP4: Aminopeptidase | L-alanylglycine + H2O ⇌ L-Alanine + Glycine | cytosol | - | k141_26_171 | -
AMPEP6: Aminopeptidase | Ala-Leu + H2O ⇌ L-Alanine + L-Leucine | cytosol | - | k141_26_171 | -
AMPEP7: Aminopeptidase | Ala-His + H2O ⇌ L-Alanine + L-Histidine | cytosol | - | k141_26_171 | -
GLYLEUAP: Gly-Leu aminopeptidase | Gly-Leu + H2O ⇌ Glycine + L-Leucine + H+ | cytosol | - | k141_26_171 | -
AMPEP1: Aminopeptidase | Gly asn L + H2O ⇌ L-Asparagine + Glycine | cytosol | - | k141_26_171 | -
AMPEP10: Aminopeptidase | Gly asp L + H2O ⇌ L-Aspartate + Glycine | cytosol | - | k141_26_171 | -
ARGSS2: Argininosuccinate synthase, reversible | L-Aspartate + ATP + L-Citrulline → AMP + N(omega)-(L-Arginino)succinate + Diphosphate + H+ | cytosol | - | k141_73_45 | -
LASP2OA: L-Aspartate 2-oxoglutarate aminotransferase | L-Arogenate + Oxaloacetate ⇌ L-Aspartate + Prephenate + H+ | cytosol | - | k141_94_116 | -
AMPEP3: Aminopeptidase | Gly-Gln + H2O ⇌ L-Glutamine + Glycine | cytosol | - | k141_26_171 | -
CBPS_1: Carbamoyl-phosphate synthase (glutamine-hydrolysing) | 2 ATP + L-Glutamine + H2O + Bicarbonate → 2 ADP + Carbamoyl phosphate + L-Glutamate + 2 H+ + Phosphate | cytosol | - | k141_94_126 and k141_94_127 | -
AMPEP8: Aminopeptidase | Gly glu L + H2O ⇌ L-Glutamate + Glycine | cytosol | - | k141_26_171 | -
AMPEP9: Aminopeptidase | Gly-Met + H2O ⇌ Glycine + L-Methionine | cytosol | - | k141_26_171 | -
GLYCYSAP: Gly-Cys aminopeptidase | Gly-Cys + H2O ⇌ L-Cysteine + Glycine + H+ | cytosol | - | k141_26_171 | -
GLYPHEAP: Gly-Phe aminopeptidase | Gly-Phe + H2O ⇌ Glycine + L-Phenylalanine + H+ | cytosol | - | k141_26_171 | -
GLYTYRAP: Gly-Try aminopeptidase | Gly-Tyr + H2O ⇌ Glycine + L-Tyrosine + H+ | cytosol | - | k141_26_171 | -
AMPEP11: Aminopeptidase | Gly pro L C7H12N2O3 + H2O → Glycine + H+ + L-Proline | cytosol | - | k141_26_171 | -
AMPEP16: Aminopeptidase | H2O + Lysine-glutamine-glycine tripeptide → L-Glutamate + Glycine + L-Lysine | cytosol | - | k141_26_171 | -
AMPEP17: Aminopeptidase | Glycine-glycine-glutamine tripeptide + H2O → L-Glutamine + 2 Glycine | cytosol | - | k141_26_171 | -
AMPEP18: Aminopeptidase | H2O + Serine-glutamine-glycine tripeptide → L-Glutamate + Glycine + L-Serine | cytosol | - | k141_26_171 | -
ASAD_1: Aspartate-semialdehyde dehydrogenase | 4-Phospho-L-aspartate + NADPH + H+ ⇌ L-Aspartate 4-semialdehyde + NADP+ + Phosphate | cytosol | - | k141_73_156 | -
CSPMDDH: Carboxyspermidine dehydrogenase | L-Aspartate 4-semialdehyde + H+ + NADPH + Putrescine → Carboxyspermidine + H2O + NADP+ | cytosol | 1.5.1.43 | k141_28_110 | -
CSPMDDC: Carboxynorspermidine decarboxylase | Carboxyspermidine + H+ → CO2 + Spermidine | cytosol | 4.1.1.96 | k141_46_31 | -
CHORS_1: Chorismate synthase | 5-O-(1-Carboxyvinyl)-3-phosphoshikimate → Chorismate + Phosphate | cytosol | - | k141_26_97 | -
CYSGL: Cystathionine gamma-lyase | O-Acetyl-L-serine + L-Homocysteine → Acetate + L-Cystathionine + H+ | cytosol | - | k141_19_12 | -
DDPA_1: 3-deoxy-D-arabino-heptulosonate 7-phosphate synthetase | D-Erythrose 4-phosphate + H2O + Phosphoenolpyruvate → 2-Dehydro-3-deoxy-D-arabino-heptonate 7-phosphate + Phosphate | cytosol | - | k141_31_56 | -
HCITS: Homocitrate synthase | Acetyl-CoA + 2-Oxoglutarate + H2O + 2 H+ → CoA + 2 Hydroxybutane 1 2 4 tricarboxylate C7H7O7 | cytosol | - | k141_89_2 or k141_89_5 | -
IPMD_1: 3-isopropylmalate dehydrogenase | 3-Carboxy-2-hydroxy-4-methylpentanoate + NAD+ → (2S)-2-isopropyl-3-oxosuccinate + H+ + NADH | cytosol | - | k141_89_6 | -
IPMD2: (2S)-2-isopropyl-3-oxosuccinate decarboxylation (spontaneous) | (2S)-2-isopropyl-3-oxosuccinate + H+ → 4-Methyl-2-oxopentanoate + CO2 | cytosol | - | - | -
LDAPAT: LL-diaminopimelate aminotransferase | LL-2,6-Diaminoheptanedioate + 2-Oxoglutarate → L-Glutamate + H2O + H+ + 2,3,4,5-Tetrahydrodipicolinate | cytosol | 2.6.1.83 | k141_94_116 | -
LHISO: L-Histidinol NAD oxidoreductase | L-Histidinol + NAD+ → H+ + L-Histidinal + NADH | cytosol | - | k141_121_93 | -
LHIST: L-Histidinal NAD oxidoreductase | H2O + L-Histidinal + NAD+ → 2 H+ + L-Histidine + NADH | cytosol | - | k141_121_93 | -
PRATPP_1: Phosphoribosyl-ATP pyrophosphatase | H2O + 1-(5-Phosphoribosyl)-ATP → Diphosphate + 1-(5-Phosphoribosyl)-AMP + H+ | cytosol | - | k141_112_142 | -
PTAILE: 2 oxobutanoyl coa phosphotransacetylation | 2-Methylbutanoyl-CoA + Phosphate → 2 methylbutanoyl p + CoA | cytosol | - | k141_73_129 | -
ACKILE: 2 methylbutanoyl p acyl kinase | 2 methylbutanoyl p + ADP → 2 methyl butanoic acid + ATP | cytosol | - | k141_73_128 | -
PTALEU: Isovaleryl coa phosphotransacetylation | Isovaleryl-CoA + Phosphate → CoA + Isovaleryl phosphate | cytosol | - | k141_73_129 | -
ACKLEU: Isovaleryl p acyl kinase | ADP + Isovaleryl phosphate → 3 methylbutanoic acid + ATP | cytosol | - | k141_73_128 | -
PTAVAL: Isobutyryl phosphotransacetylase | Isobutyryl-CoA + Phosphate → CoA + Isobutyryl phosphate | cytosol | - | k141_73_129 | -
ACKVAL: Isobutyryl p acyl kinase | ADP + Isobutyryl phosphate → 2 methylpropanoic acid + ATP | cytosol | - | k141_73_128 | -
2MPAt6: 2 methylpropanoic acid transport H symport | 2 methylpropanoic acid [cytosol] + H+ [cytosol] ⇌ 2 methylpropanoic acid [extracellular space] + H+ [extracellular space] | several | - | - | -
SHKK_1: Shikimate kinase | ATP + Shikimate → ADP + Shikimate 5-phosphate + H+ | cytosol | - | k141_120_84 | -
STPT1: Phosphoserine:homoserine phosphotransferase | L-Homoserine + O-Phospho-L-serine → O-Phospho-L-homoserine + L-Serine | cytosol | - | - | -

Genes: k141_26_107, k141_73_128, k141_26_104, k141_81_227, k141_86_186, k141_26_171, k141_73_45, k141_73_156, k141_59_25, k141_94_126, k141_94_127, k141_26_97, k141_46_31, k141_28_110, k141_19_12, k141_31_56, k141_89_2, k141_89_5, k141_89_6, k141_94_116, k141_121_93, k141_112_142, k141_73_129, k141_120_84